Biosynthesis of cofactors - Bernardetia litoralis
KEGG pathway fli01240
Organism: Bernardetia litoralis (Prokaryotes > Bacteria > Bacteroidota > Bernardetia)
Derived from the reference map by orthology, which does not show that the pathway is active here.
Class: Pathway map

Heme biosynthesis, plants and bacteria, glutamate => heme (module M00121, complete in this genome):
Step 1: L-Glutamate => L-Glutamyl-tRNA(Glu). tRNA(Glu) + L-Glutamate + ATP <=> L-Glutamyl-tRNA(Glu) + Diphosphate + AMP (R05578, EC 6.1.1.17). Catalysed by glutamyl-tRNA synthetase: Fleli_1583, Fleli_2452.
Step 2: L-Glutamyl-tRNA(Glu) => (S)-4-Amino-5-oxopentanoate. L-Glutamyl-tRNA(Glu) + NADPH + H+ <=> (S)-4-Amino-5-oxopentanoate + tRNA(Glu) + NADP+ (R04109, EC 1.2.1.70). Catalysed by glutamyl-tRNA reductase: Fleli_0640, Fleli_2248.
Step 3: (S)-4-Amino-5-oxopentanoate => 5-Aminolevulinate. 5-Aminolevulinate <=> (S)-4-Amino-5-oxopentanoate (R02272, EC 5.4.3.8). Catalysed by glutamate-1-semialdehyde 2,1-aminomutase: Fleli_4078.
Step 4: 5-Aminolevulinate => Porphobilinogen. 2 5-Aminolevulinate <=> Porphobilinogen + 2 H2O (R00036, EC 4.2.1.24). Catalysed by porphobilinogen synthase: Fleli_3033.
Step 5: Porphobilinogen => Hydroxymethylbilane. 4 Porphobilinogen + H2O <=> Hydroxymethylbilane + 4 Ammonia (R00084, EC 2.5.1.61). Catalysed by hydroxymethylbilane synthase: Fleli_1569.
Step 6: Hydroxymethylbilane => Uroporphyrinogen III. Hydroxymethylbilane <=> Uroporphyrinogen III + H2O (R03165, EC 4.2.1.75). Catalysed by uroporphyrinogen-III synthase: Fleli_2420.
Step 7: Uroporphyrinogen III => Coproporphyrinogen III. Uroporphyrinogen III <=> Coproporphyrinogen III + 4 CO2 (R03197, EC 4.1.1.37). Catalysed by uroporphyrinogen decarboxylase: Fleli_1258.
Step 8: Coproporphyrinogen III => Protoporphyrinogen IX. Coproporphyrinogen III + Oxygen <=> Protoporphyrinogen IX + 2 CO2 + 2 H2O (R03220, EC 1.3.3.3). Catalysed by coproporphyrinogen III oxidase: Fleli_0740.
Step 9: Protoporphyrinogen IX => Protoporphyrin. Protoporphyrinogen IX + 3 Oxygen <=> Protoporphyrin + 3 Hydrogen peroxide (R03222, EC 1.3.3.4). Catalysed by protoporphyrinogen/coproporphyrinogen III oxidase: Fleli_3249.
Step 10: Protoporphyrin => Heme. Protoporphyrin + Fe2+ <=> Heme + 2 H+ (R00310, EC 4.98.1.1). Catalysed by protoporphyrin/coproporphyrin ferrochelatase: Fleli_0738.

Tetrahydrofolate biosynthesis, GTP => THF (module M00126, complete in this genome):
Step 1: GTP => Formamidopyrimidine nucleoside triphosphate. GTP + H2O <=> Formamidopyrimidine nucleoside triphosphate (R00428, EC 3.5.4.16). Catalysed by GTP cyclohydrolase IA: Fleli_1772, Fleli_2866.
Step 2: Formamidopyrimidine nucleoside triphosphate => 2,5-Diaminopyrimidine nucleoside triphosphate. Formamidopyrimidine nucleoside triphosphate + H2O <=> 2,5-Diaminopyrimidine nucleoside triphosphate + Formate (R05046, EC 3.5.4.16). Catalysed by GTP cyclohydrolase IA: Fleli_1772, Fleli_2866.
Step 3: 2,5-Diaminopyrimidine nucleoside triphosphate <=> 2,5-Diamino-6-(5'-triphosphoryl-3',4'-trihydroxy-2'-oxopentyl)-amino-4-oxopyrimidine (R05048, EC 3.5.4.16). Catalysed by GTP cyclohydrolase IA: Fleli_1772, Fleli_2866.
Step 4: 2,5-Diamino-6-(5'-triphosphoryl-3',4'-trihydroxy-2'-oxopentyl)-amino-4-oxopyrimidine => 7,8-Dihydroneopterin 3'-triphosphate. 7,8-Dihydroneopterin 3'-triphosphate + H2O <=> 2,5-Diamino-6-(5'-triphosphoryl-3',4'-trihydroxy-2'-oxopentyl)-amino-4-oxopyrimidine (R04639, EC 3.5.4.16). Catalysed by GTP cyclohydrolase IA: Fleli_1772, Fleli_2866.
Step 5: 7,8-Dihydroneopterin 3'-triphosphate => Dihydroneopterin phosphate. Reaction R04638. No gene is listed for this step.
Step 6: Dihydroneopterin phosphate => 7,8-Dihydroneopterin. Reaction R04621. No gene is listed for this step.
* Alternative to steps 5-6: 7,8-Dihydroneopterin 3'-triphosphate => 7,8-Dihydroneopterin. 7,8-Dihydroneopterin 3'-triphosphate + 3 H2O <=> 7,8-Dihydroneopterin + 3 Orthophosphate (R04620, EC 3.1.3.1). Catalysed by alkaline phosphatase D: Fleli_0972, Fleli_1911.
Step 7: 7,8-Dihydroneopterin => 6-(Hydroxymethyl)-7,8-dihydropterin. 7,8-Dihydroneopterin <=> Glycolaldehyde + 6-(Hydroxymethyl)-7,8-dihydropterin (R03504, EC 4.1.2.25). Catalysed by 7,8-dihydroneopterin aldolase/epimerase/oxygenase: Fleli_3296.
Step 8: 6-(Hydroxymethyl)-7,8-dihydropterin => 6-Hydroxymethyl-7,8-dihydropterin diphosphate. ATP + 6-(Hydroxymethyl)-7,8-dihydropterin <=> AMP + 6-Hydroxymethyl-7,8-dihydropterin diphosphate (R03503, EC 2.7.6.3). Catalysed by 2-amino-4-hydroxy-6-hydroxymethyldihydropteridine diphosphokinase: Fleli_3332.
Step 9: From the product of step 7: 6-(Hydroxymethyl)-7,8-dihydropterin => Dihydropteroate. 6-(Hydroxymethyl)-7,8-dihydropterin + 4-Aminobenzoate <=> Dihydropteroate + H2O (R03066, EC 2.5.1.15). Catalysed by dihydropteroate synthase: Fleli_1514.
Step 10: From the product of step 8: 6-Hydroxymethyl-7,8-dihydropterin diphosphate => Dihydropteroate. 6-Hydroxymethyl-7,8-dihydropterin diphosphate + 4-Aminobenzoate <=> Diphosphate + Dihydropteroate (R03067, EC 2.5.1.15). Catalysed by dihydropteroate synthase: Fleli_1514.
Step 11: Dihydropteroate => Dihydrofolate. ATP + Dihydropteroate + L-Glutamate <=> ADP + Orthophosphate + Dihydrofolate (R02237, EC 6.3.2.12, 6.3.2.17). Catalysed by dihydrofolate synthase / folylpolyglutamate synthase: Fleli_3290.
Step 12: Dihydrofolate <=> Tetrahydrofolate. Tetrahydrofolate + NAD+ <=> Dihydrofolate + NADH + H+ (R00936, EC 1.5.1.3). Catalysed by dihydrofolate reductase: Fleli_3421. Alternatively: Tetrahydrofolate + NADP+ <=> Dihydrofolate + NADPH + H+ (R00939, EC 1.5.1.3). Catalysed by dihydrofolate reductase: Fleli_3421.

Pyrimidine ribonucleotide biosynthesis, UMP => UDP/UTP,CDP/CTP (module M00052, complete in this genome):
Step 1: UMP <=> UDP. ATP + UMP <=> ADP + UDP (R00158, EC 2.7.4.22). Catalysed by uridylate kinase: Fleli_0943.
Step 2: UDP <=> UTP. ATP + UDP <=> ADP + UTP (R00156, EC 2.7.4.6). Catalysed by nucleoside-diphosphate kinase: Fleli_2092.
Step 3: UTP => CTP. ATP + UTP + Ammonia <=> ADP + Orthophosphate + CTP (R00571, EC 6.3.4.2). Catalysed by CTP synthase: Fleli_2560. Alternatively: ATP + UTP + L-Glutamine + H2O <=> ADP + Orthophosphate + CTP + L-Glutamate (R00573, EC 6.3.4.2). Catalysed by CTP synthase: Fleli_2560.
Step 4: CTP <=> CDP. ATP + CDP <=> ADP + CTP (R00570, EC 2.7.4.6). Catalysed by nucleoside-diphosphate kinase: Fleli_2092.

Pantothenate biosynthesis, valine/L-aspartate => pantothenate (module M00119, complete in this genome):
Step 1: L-Valine <=> 3-Methyl-2-oxobutanoic acid. L-Valine + 2-Oxoglutarate <=> 3-Methyl-2-oxobutanoic acid + L-Glutamate (R01214, EC 2.6.1.42). Catalysed by branched-chain amino acid aminotransferase: Fleli_0251.
Step 2: 3-Methyl-2-oxobutanoic acid => 2-Dehydropantoate. 5,10-Methylenetetrahydrofolate + 3-Methyl-2-oxobutanoic acid + H2O <=> Tetrahydrofolate + 2-Dehydropantoate (R01226, EC 2.1.2.11). Catalysed by 3-methyl-2-oxobutanoate hydroxymethyltransferase: Fleli_3152.
Step 3: 2-Dehydropantoate => (R)-Pantoate. (R)-Pantoate + NADP+ <=> 2-Dehydropantoate + NADPH + H+ (R02472, EC 1.1.1.169). Catalysed by 2-dehydropantoate 2-reductase: Fleli_2278.
Step 4: New starting compound: L-Aspartate => beta-Alanine. L-Aspartate <=> beta-Alanine + CO2 (R00489, EC 4.1.1.11). Catalysed by aspartate 1-decarboxylase: Fleli_3517.
Step 5: (R)-Pantoate + beta-Alanine => Pantothenate. ATP + (R)-Pantoate + beta-Alanine <=> AMP + Diphosphate + Pantothenate (R02473, EC 6.3.2.1). Catalysed by pantoate--beta-alanine ligase: Fleli_3518.

Coenzyme A biosynthesis, pantothenate => CoA (module M00120, complete in this genome):
Step 1: Pantothenate => D-4'-Phosphopantothenate. ATP + Pantothenate <=> ADP + D-4'-Phosphopantothenate (R03018, EC 2.7.1.33). Catalysed by type III pantothenate kinase: Fleli_1663.
Step 2: D-4'-Phosphopantothenate => (R)-4'-Phosphopantothenoyl-L-cysteine. CTP + D-4'-Phosphopantothenate + L-Cysteine <=> CMP + Diphosphate + (R)-4'-Phosphopantothenoyl-L-cysteine (R04231, EC 6.3.2.5). Catalysed by phosphopantothenoylcysteine decarboxylase / phosphopantothenate---cysteine ligase: Fleli_2154.
Step 3: (R)-4'-Phosphopantothenoyl-L-cysteine => Pantetheine 4'-phosphate. (R)-4'-Phosphopantothenoyl-L-cysteine <=> Pantetheine 4'-phosphate + CO2 (R03269, EC 4.1.1.36). Catalysed by phosphopantothenoylcysteine decarboxylase / phosphopantothenate---cysteine ligase: Fleli_2154.
Step 4: Pantetheine 4'-phosphate => Dephospho-CoA. ATP + Pantetheine 4'-phosphate <=> Diphosphate + Dephospho-CoA (R03035, EC 2.7.7.3). Catalysed by pantetheine-phosphate adenylyltransferase: Fleli_3210.
Step 5: Dephospho-CoA => CoA. ATP + Dephospho-CoA <=> ADP + CoA (R00130, EC 2.7.1.24). Catalysed by dephospho-CoA kinase: Fleli_1797.

Biotin biosynthesis, pimeloyl-ACP/CoA => biotin (module M00123, complete in this genome):
Step 1: Pimeloyl-[acyl-carrier protein] => 8-Amino-7-oxononanoate. Pimeloyl-[acyl-carrier protein] + L-Alanine <=> 8-Amino-7-oxononanoate + Acyl-carrier protein + CO2 (R10124, EC 2.3.1.47). Catalysed by 8-amino-7-oxononanoate synthase: Fleli_2113.
Step 2: New starting compound: Pimeloyl-CoA => 8-Amino-7-oxononanoate. Pimeloyl-CoA + L-Alanine <=> 8-Amino-7-oxononanoate + CoA + CO2 (R03210, EC 2.3.1.47). Catalysed by 8-amino-7-oxononanoate synthase: Fleli_2113.
Step 3: 8-Amino-7-oxononanoate => 7,8-Diaminononanoate. S-Adenosyl-L-methionine + 8-Amino-7-oxononanoate <=> S-Adenosyl-4-methylthio-2-oxobutanoate + 7,8-Diaminononanoate (R03231, EC 2.6.1.62). Catalysed by adenosylmethionine---8-amino-7-oxononanoate aminotransferase: Fleli_0950.
Step 4: 7,8-Diaminononanoate => Dethiobiotin. ATP + 7,8-Diaminononanoate + CO2 <=> ADP + Orthophosphate + Dethiobiotin (R03182, EC 6.3.3.3). Catalysed by dethiobiotin synthetase: Fleli_1938.
Step 5: Dethiobiotin => Biotin. Dethiobiotin + Sulfur donor + 2 S-Adenosyl-L-methionine + 2 e- + 2 H+ <=> Biotin + 2 L-Methionine + 2 5'-Deoxyadenosine (R01078, EC 2.8.1.6). Catalysed by biotin synthase: Fleli_1254.

Adenine ribonucleotide biosynthesis, IMP => ADP,ATP (module M00049, complete in this genome):
Step 1: IMP => N6-(1,2-Dicarboxyethyl)-AMP. GTP + IMP + L-Aspartate <=> GDP + Orthophosphate + N6-(1,2-Dicarboxyethyl)-AMP (R01135, EC 6.3.4.4). Catalysed by adenylosuccinate synthase: Fleli_4057.
Step 2: N6-(1,2-Dicarboxyethyl)-AMP => AMP. N6-(1,2-Dicarboxyethyl)-AMP <=> Fumarate + AMP (R01083, EC 4.3.2.2). Catalysed by adenylosuccinate lyase: Fleli_3706.
Step 3: AMP => ADP. ATP + AMP <=> 2 ADP (R00127, EC 2.7.4.3). Catalysed by adenylate kinase: Fleli_2438.
Step 4: ADP => ATP. ATP + NDP <=> ADP + Nucleoside triphosphate (R00331, EC 2.7.4.6). Catalysed by nucleoside-diphosphate kinase: Fleli_2092.

Lipoic acid biosynthesis, plants and bacteria, octanoyl-ACP => dihydrolipoyl-E2/H (module M00881, complete in this genome):
Step 1: Octanoyl-[acp] => [Lipoyl-carrier protein E2]-N6-octanoyl-L-lysine. Octanoyl-[acp] + Lipoyl-carrier protein E2 <=> [Lipoyl-carrier protein E2]-N6-octanoyl-L-lysine + Acyl-carrier protein (R12427, EC 2.3.1.181). Catalysed by lipoyl(octanoyl) transferase: Fleli_0221.
Step 2: [Lipoyl-carrier protein E2]-N6-octanoyl-L-lysine => Enzyme N6-(dihydrolipoyl)lysine. [Lipoyl-carrier protein E2]-N6-octanoyl-L-lysine + [Fe-S] cluster scaffold protein carrying a [4Fe-4S]2+ cluster + 2 S-Adenosyl-L-methionine + 2 Reduced [2Fe-2S] ferredoxin + 8 H+ <=> Enzyme N6-(dihydrolipoyl)lysine + [Fe-S] cluster scaffold protein + 2 Hydrogen sulfide + 4 Fe2+ + 2 L-Methionine + 2 5'-Deoxyadenosine + 2 Oxidized [2Fe-2S] ferredoxin (R12423, EC 2.8.1.8). Catalysed by lipoyl synthase: Fleli_1186.
Step 3: From the substrate of step 1: Octanoyl-[acp] => [Glycine cleavage system H]-N6-octanoyl-L-lysine. Octanoyl-[acp] + Glycine cleavage system H <=> [Glycine cleavage system H]-N6-octanoyl-L-lysine + Acyl-carrier protein (R12428, EC 2.3.1.181). Catalysed by lipoyl(octanoyl) transferase: Fleli_0221.
Step 4: [Glycine cleavage system H]-N6-octanoyl-L-lysine => Dihydrolipoylprotein. [Glycine cleavage system H]-N6-octanoyl-L-lysine + [Fe-S] cluster scaffold protein carrying a [4Fe-4S]2+ cluster + 2 S-Adenosyl-L-methionine + 2 Reduced [2Fe-2S] ferredoxin + 8 H+ <=> Dihydrolipoylprotein + [Fe-S] cluster scaffold protein + 2 Hydrogen sulfide + 4 Fe2+ + 2 L-Methionine + 2 5'-Deoxyadenosine + 2 Oxidized [2Fe-2S] ferredoxin (R12424, EC 2.8.1.8). Catalysed by lipoyl synthase: Fleli_1186.

Riboflavin biosynthesis, plants and bacteria, GTP => riboflavin/FMN/FAD (module M00125, partly present):
Step 1: GTP => 2,5-Diamino-6-(5-phospho-D-ribosylamino)pyrimidin-4(3H)-one. GTP + 4 H2O <=> Formate + 2,5-Diamino-6-(5-phospho-D-ribosylamino)pyrimidin-4(3H)-one + 2 Orthophosphate (R00425, EC 3.5.4.25). Catalysed by 3,4-dihydroxy 2-butanone 4-phosphate synthase / GTP cyclohydrolase II: Fleli_3848.
Step 2: 2,5-Diamino-6-(5-phospho-D-ribosylamino)pyrimidin-4(3H)-one => 5-Amino-6-(5'-phosphoribosylamino)uracil. 2,5-Diamino-6-(5-phospho-D-ribosylamino)pyrimidin-4(3H)-one + H2O <=> 5-Amino-6-(5'-phosphoribosylamino)uracil + Ammonia (R03459, EC 3.5.4.26). Catalysed by diaminohydroxyphosphoribosylaminopyrimidine deaminase / 5-amino-6-(5-phosphoribosylamino)uracil reductase: Fleli_2078.
Step 3: 5-Amino-6-(5'-phosphoribosylamino)uracil => 5-Amino-6-(5'-phospho-D-ribitylamino)uracil. 5-Amino-6-(5'-phospho-D-ribitylamino)uracil + NADP+ <=> 5-Amino-6-(5'-phosphoribosylamino)uracil + NADPH + H+ (R03458, EC 1.1.1.193). Catalysed by diaminohydroxyphosphoribosylaminopyrimidine deaminase / 5-amino-6-(5-phosphoribosylamino)uracil reductase: Fleli_2078.
Step 4: 5-Amino-6-(5'-phospho-D-ribitylamino)uracil => 5-Amino-6-(1-D-ribitylamino)uracil. Reaction R07280. No gene is listed for this step.
Step 5: New starting compound: D-Ribulose 5-phosphate => L-3,4-Dihydroxybutan-2-one 4-phosphate. D-Ribulose 5-phosphate <=> L-3,4-Dihydroxybutan-2-one 4-phosphate + Formate (R07281, EC 4.1.99.12). Catalysed by 3,4-dihydroxy 2-butanone 4-phosphate synthase / GTP cyclohydrolase II: Fleli_3848.
Step 6: 5-Amino-6-(1-D-ribitylamino)uracil + L-3,4-Dihydroxybutan-2-one 4-phosphate => 6,7-Dimethyl-8-(D-ribityl)lumazine. 5-Amino-6-(1-D-ribitylamino)uracil + L-3,4-Dihydroxybutan-2-one 4-phosphate <=> 6,7-Dimethyl-8-(D-ribityl)lumazine + 2 H2O + Orthophosphate (R04457, EC 2.5.1.78). Catalysed by 6,7-dimethyl-8-ribityllumazine synthase: Fleli_3816.
Step 7: 6,7-Dimethyl-8-(D-ribityl)lumazine => Riboflavin. 2 6,7-Dimethyl-8-(D-ribityl)lumazine <=> Riboflavin + 5-Amino-6-(1-D-ribitylamino)uracil (R00066, EC 2.5.1.9). Catalysed by riboflavin synthase: Fleli_1575.
Step 8: Riboflavin => FMN. ATP + Riboflavin <=> ADP + FMN (R00549, EC 2.7.1.26). Catalysed by riboflavin kinase / FMN adenylyltransferase: Fleli_0778.
Step 9: FMN => FAD. ATP + FMN <=> Diphosphate + FAD (R00161, EC 2.7.7.2). Catalysed by riboflavin kinase / FMN adenylyltransferase: Fleli_0778.

Heme biosynthesis, bacteria, glutamyl-tRNA => coproporphyrin III => heme (module M00926, partly present):
Step 1: L-Glutamyl-tRNA(Glu) => (S)-4-Amino-5-oxopentanoate. Reaction R04109 (Fleli_0640, Fleli_2248), as in step 2 of module M00121.
Step 2: (S)-4-Amino-5-oxopentanoate => 5-Aminolevulinate. Reaction R02272 (Fleli_4078), as in step 3 of module M00121.
Step 3: 5-Aminolevulinate => Porphobilinogen. Reaction R00036 (Fleli_3033), as in step 4 of module M00121.
Step 4: Porphobilinogen => Hydroxymethylbilane. Reaction R00084 (Fleli_1569), as in step 5 of module M00121.
Step 5: Hydroxymethylbilane => Uroporphyrinogen III. Reaction R03165 (Fleli_2420), as in step 6 of module M00121.
Step 6: Uroporphyrinogen III => Coproporphyrinogen III. Reaction R03197 (Fleli_1258), as in step 7 of module M00121.
Step 7: Coproporphyrinogen III => Coproporphyrin III. Coproporphyrinogen III + 3 Oxygen <=> Coproporphyrin III + 3 Hydrogen peroxide (R04178, EC 1.3.3.15). Catalysed by protoporphyrinogen/coproporphyrinogen III oxidase: Fleli_3249.
Step 8: Coproporphyrin III => Fe-coproporphyrin III. Fe-coproporphyrin III + 2 H+ <=> Coproporphyrin III + Fe2+ (R11329, EC 4.99.1.9). Catalysed by protoporphyrin/coproporphyrin ferrochelatase: Fleli_0738.
Step 9: Fe-coproporphyrin III => Heme. Reaction R11522. No gene is listed for this step.

NAD biosynthesis, tryptophan => quinolinate => NAD (module M00912, partly present):
Step 1: L-Tryptophan => L-Formylkynurenine. L-Tryptophan + Oxygen <=> L-Formylkynurenine (R00678, EC 1.13.11.11). Catalysed by tryptophan 2,3-dioxygenase: Fleli_3305.
Step 2: L-Formylkynurenine => L-Kynurenine. Reaction R01959. No gene is listed for this step.
Step 3: L-Kynurenine => 3-Hydroxy-L-kynurenine. L-Kynurenine + Oxygen + NADPH + H+ <=> 3-Hydroxy-L-kynurenine + NADP+ + H2O (R01960, EC 1.14.13.9). Catalysed by kynurenine 3-monooxygenase: Fleli_3095.
Step 4: 3-Hydroxy-L-kynurenine => 3-Hydroxyanthranilate. 3-Hydroxy-L-kynurenine + H2O <=> 3-Hydroxyanthranilate + L-Alanine (R02668, EC 3.7.1.3). Catalysed by kynureninase: Fleli_0049.
Step 5: 3-Hydroxyanthranilate => 2-Amino-3-carboxymuconate semialdehyde. 3-Hydroxyanthranilate + Oxygen <=> 2-Amino-3-carboxymuconate semialdehyde (R02665, EC 1.13.11.6). Catalysed by 3-hydroxyanthranilate 3,4-dioxygenase: Fleli_2019.
Step 6: 2-Amino-3-carboxymuconate semialdehyde => Quinolinate. Quinolinate + H2O <=> 2-Amino-3-carboxymuconate semialdehyde (R04293). Non-enzymatic.
Step 7: Quinolinate => Nicotinate D-ribonucleotide. Nicotinate D-ribonucleotide + Diphosphate + CO2 <=> Quinolinate + 5-Phospho-alpha-D-ribose 1-diphosphate (R03348, EC 2.4.2.19). Catalysed by nicotinate-nucleotide pyrophosphorylase (carboxylating): Fleli_0953.
Step 8: Nicotinate D-ribonucleotide => Deamino-NAD+. ATP + Nicotinate D-ribonucleotide <=> Diphosphate + Deamino-NAD+ (R03005, EC 2.7.7.18). Catalysed by nicotinate-nucleotide adenylyltransferase: Fleli_3544.
Step 9: Deamino-NAD+ => NAD+. ATP + Deamino-NAD+ + L-Glutamine + H2O <=> AMP + Diphosphate + NAD+ + L-Glutamate (R00257, EC 6.3.5.1). Catalysed by NAD+ synthase (glutamine-hydrolysing): Fleli_1390.

De novo pyrimidine biosynthesis, glutamine (+ PRPP) => UMP (module M00051, partly present):
Step 1: L-Glutamine => Carbamoyl phosphate. 2 ATP + L-Glutamine + HCO3- + H2O <=> 2 ADP + Orthophosphate + L-Glutamate + Carbamoyl phosphate (R00575, EC 6.3.5.5). Catalysed by carbamoyl-phosphate synthase large subunit: Fleli_1526; carbamoyl-phosphate synthase small subunit: Fleli_2922.
Step 2: Carbamoyl phosphate => N-Carbamoyl-L-aspartate. Carbamoyl phosphate + L-Aspartate <=> Orthophosphate + N-Carbamoyl-L-aspartate (R01397, EC 2.1.3.2). Catalysed by aspartate carbamoyltransferase catalytic subunit: Fleli_2881.
Step 3: N-Carbamoyl-L-aspartate => (S)-Dihydroorotate. (S)-Dihydroorotate + H2O <=> N-Carbamoyl-L-aspartate (R01993, EC 3.5.2.3). Catalysed by dihydroorotase: Fleli_1079, Fleli_3896.
Step 4: (S)-Dihydroorotate => Orotate. (S)-Dihydroorotate + Quinone <=> Orotate + Hydroquinone (R01868, EC 1.3.5.2). Catalysed by dihydroorotate dehydrogenase: Fleli_0053.
Step 5: Orotate + 5-Phospho-alpha-D-ribose 1-diphosphate => Orotidine 5'-phosphate. Orotidine 5'-phosphate + Diphosphate <=> Orotate + 5-Phospho-alpha-D-ribose 1-diphosphate (R01870, EC 2.4.2.10). Catalysed by orotate phosphoribosyltransferase: Fleli_3265.
Step 6: Orotidine 5'-phosphate => UMP. Orotidine 5'-phosphate <=> UMP + CO2 (R00965, EC 4.1.1.23). Catalysed by orotidine-5'-phosphate decarboxylase: Fleli_1280.

Menaquinone biosynthesis, chorismate (+ polyprenyl-PP) => menaquinol (module M00116, partly present):
Step 1: Chorismate <=> Isochorismate. Reaction R01717. No gene is listed for this step.
Step 2: Isochorismate => 2-Succinyl-5-enolpyruvyl-6-hydroxy-3-cyclohexene-1-carboxylate. Isochorismate + 2-Oxoglutarate <=> 2-Succinyl-5-enolpyruvyl-6-hydroxy-3-cyclohexene-1-carboxylate + CO2 (R08165, EC 2.2.1.9). Catalysed by 2-succinyl-5-enolpyruvyl-6-hydroxy-3-cyclohexene-1-carboxylate synthase: Fleli_1182.
Step 3: 2-Succinyl-5-enolpyruvyl-6-hydroxy-3-cyclohexene-1-carboxylate => (1R,6R)-6-Hydroxy-2-succinylcyclohexa-2,4-diene-1-carboxylate. Reaction R08166. No gene is listed for this step.
Step 4: (1R,6R)-6-Hydroxy-2-succinylcyclohexa-2,4-diene-1-carboxylate => 2-Succinylbenzoate. 2-Succinylbenzoate + H2O <=> (1R,6R)-6-Hydroxy-2-succinylcyclohexa-2,4-diene-1-carboxylate (R04031, EC 4.2.1.113). Catalysed by o-succinylbenzoate synthase: Fleli_1241.
Step 5: 2-Succinylbenzoate => 2-Succinylbenzoyl-CoA. ATP + 2-Succinylbenzoate + CoA <=> AMP + Diphosphate + 2-Succinylbenzoyl-CoA (R04030, EC 6.2.1.26). Catalysed by o-succinylbenzoate---CoA ligase: Fleli_2734.
Step 6: 2-Succinylbenzoyl-CoA => 1,4-Dihydroxy-2-naphthoyl-CoA. 2-Succinylbenzoyl-CoA <=> 1,4-Dihydroxy-2-naphthoyl-CoA + H2O (R07263, EC 4.1.3.36). Catalysed by naphthoate synthase: Fleli_2191.
Step 7: 1,4-Dihydroxy-2-naphthoyl-CoA => 1,4-Dihydroxy-2-naphthoate. Reaction R07262. No gene is listed for this step.
Step 8: 1,4-Dihydroxy-2-naphthoate + all-trans-Polyprenyl diphosphate => Demethylmenaquinol. all-trans-Polyprenyl diphosphate + 1,4-Dihydroxy-2-naphthoate <=> Demethylmenaquinol + Diphosphate + CO2 (R10757, EC 2.5.1.74). Catalysed by 1,4-dihydroxy-2-naphthoate polyprenyltransferase: Fleli_1747.
Step 9: Demethylmenaquinol => Menaquinol. Demethylmenaquinol + S-Adenosyl-L-methionine <=> Menaquinol + S-Adenosyl-L-homocysteine (R09736, EC 2.1.1.163). Catalysed by demethylmenaquinone methyltransferase / 2-methoxy-6-polyprenyl-1,4-benzoquinol methylase: Fleli_0415.

Pimeloyl-ACP biosynthesis, BioC-BioH pathway, malonyl-ACP => pimeloyl-ACP (module M00572, partly present):
Step 1: Malonyl-[acyl-carrier protein] => Malonyl-[acp] methyl ester. Reaction R09543. No gene is listed for this step.
Step 2: Malonyl-[acp] methyl ester => 3-Ketoglutaryl-[acp] methyl ester. Malonyl-[acp] methyl ester + Malonyl-[acyl-carrier protein] <=> 3-Ketoglutaryl-[acp] methyl ester + CO2 + Acyl-carrier protein (R10115, EC 2.3.1.179). Catalysed by 3-oxoacyl-[acyl-carrier-protein] synthase II: Fleli_1516.
Step 3: 3-Ketoglutaryl-[acp] methyl ester => 3-Hydroxyglutaryl-[acp] methyl ester. 3-Ketoglutaryl-[acp] methyl ester + NADPH + H+ <=> 3-Hydroxyglutaryl-[acp] methyl ester + NADP+ (R10116, EC 1.1.1.100). Catalysed by 3-oxoacyl-[acyl-carrier protein] reductase: Fleli_0390, Fleli_1814, Fleli_3714, Fleli_3958.
Step 4: 3-Hydroxyglutaryl-[acp] methyl ester => Enoylglutaryl-[acp] methyl ester. Reaction R10117. No gene is listed for this step.
Step 5: Enoylglutaryl-[acp] methyl ester => Glutaryl-[acp] methyl ester. Enoylglutaryl-[acp] methyl ester + NADPH + H+ <=> Glutaryl-[acp] methyl ester + NADP+ (R10118, EC 1.3.1.10). Catalysed by enoyl-[acyl-carrier protein] reductase I: Fleli_2095.
Step 6: Glutaryl-[acp] methyl ester => 3-Ketopimeloyl-[acp] methyl ester. Glutaryl-[acp] methyl ester + Malonyl-[acyl-carrier protein] <=> 3-Ketopimeloyl-[acp] methyl ester + CO2 + Acyl-carrier protein (R10119, EC 2.3.1.179). Catalysed by 3-oxoacyl-[acyl-carrier-protein] synthase II: Fleli_1516.
Step 7: 3-Ketopimeloyl-[acp] methyl ester => 3-Hydroxypimeloyl-[acp] methyl ester. 3-Ketopimeloyl-[acp] methyl ester + NADPH + H+ <=> 3-Hydroxypimeloyl-[acp] methyl ester + NADP+ (R10120, EC 1.1.1.100). Catalysed by 3-oxoacyl-[acyl-carrier protein] reductase: Fleli_0390, Fleli_1814, Fleli_3714, Fleli_3958.
Step 8: 3-Hydroxypimeloyl-[acp] methyl ester => Enoylpimeloyl-[acp] methyl ester. Reaction R10121. No gene is listed for this step.
Step 9: Enoylpimeloyl-[acp] methyl ester => Pimeloyl-[acyl-carrier protein] methyl ester. Enoylpimeloyl-[acp] methyl ester + NADPH + H+ <=> Pimeloyl-[acyl-carrier protein] methyl ester + NADP+ (R10122, EC 1.3.1.10). Catalysed by enoyl-[acyl-carrier protein] reductase I: Fleli_2095.
Step 10: Pimeloyl-[acyl-carrier protein] methyl ester => Pimeloyl-[acyl-carrier protein]. Reaction R09725. No gene is listed for this step.

C1-unit interconversion, prokaryotes (module M00140, partly present):
Step 1: Tetrahydrofolate => 5,10-Methylenetetrahydrofolate. 5,10-Methylenetetrahydrofolate + Glycine + H2O <=> Tetrahydrofolate + L-Serine (R00945, EC 2.1.2.1). Catalysed by glycine hydroxymethyltransferase: Fleli_1473.
Step 2: 5,10-Methylenetetrahydrofolate <=> 5,10-Methenyltetrahydrofolate. 5,10-Methylenetetrahydrofolate + NADP+ <=> 5,10-Methenyltetrahydrofolate + NADPH (R01220, EC 1.5.1.5). Catalysed by methylenetetrahydrofolate dehydrogenase (NADP+) / methenyltetrahydrofolate cyclohydrolase: Fleli_1732.
Step 3: 5,10-Methenyltetrahydrofolate <=> 10-Formyltetrahydrofolate. 5,10-Methenyltetrahydrofolate + H2O <=> 10-Formyltetrahydrofolate + H+ (R01655, EC 3.5.4.9). Catalysed by methylenetetrahydrofolate dehydrogenase (NADP+) / methenyltetrahydrofolate cyclohydrolase: Fleli_1732.
Step 4: 10-Formyltetrahydrofolate => Tetrahydrofolate. Reaction R00943. No gene is listed for this step.

Thiamine biosynthesis, archaea, AIR (+ NAD+) => TMP/TPP (module M00896, partly present):
Step 1: Glycine + NAD+ => ADP-5-ethyl-4-methylthiazole-2-carboxylate. Reaction R12026. No gene is listed for this step.
Step 2: ADP-5-ethyl-4-methylthiazole-2-carboxylate => 2-(2-Carboxy-4-methylthiazol-5-yl)ethyl phosphate. Reaction R10711. No gene is listed for this step.
Step 3: New starting compound: Aminoimidazole ribotide => 4-Amino-2-methyl-5-(phosphooxymethyl)pyrimidine. Reaction R03472. No gene is listed for this step.
Step 4: 4-Amino-2-methyl-5-(phosphooxymethyl)pyrimidine => 4-Amino-5-hydroxymethyl-2-methylpyrimidine diphosphate. ATP + 4-Amino-2-methyl-5-(phosphooxymethyl)pyrimidine <=> ADP + 4-Amino-5-hydroxymethyl-2-methylpyrimidine diphosphate (R04509, EC 2.7.4.7). Catalysed by hydroxymethylpyrimidine/phosphomethylpyrimidine kinase: Fleli_0179.
Step 5: 4-Amino-5-hydroxymethyl-2-methylpyrimidine diphosphate + 2-(2-Carboxy-4-methylthiazol-5-yl)ethyl phosphate => Thiamin monophosphate. 4-Amino-5-hydroxymethyl-2-methylpyrimidine diphosphate + 2-(2-Carboxy-4-methylthiazol-5-yl)ethyl phosphate <=> Thiamin monophosphate + Diphosphate + CO2 (R10712, EC 2.5.1.3). Catalysed by thiamine-phosphate pyrophosphorylase: Fleli_0177.
Step 6: Thiamin monophosphate => Thiamin diphosphate. ATP + Thiamin monophosphate <=> ADP + Thiamin diphosphate (R00617, EC 2.7.4.16). Catalysed by thiamine-monophosphate kinase: Fleli_3153.

Further reactions:
* 2-Methoxy-6-all-trans-polyprenyl-1,4-benzoquinol => 5-Methoxy-2-methyl-3-(all-trans-polyprenyl)benzene-1,4-diol. S-Adenosyl-L-methionine + 2-Methoxy-6-all-trans-polyprenyl-1,4-benzoquinol <=> S-Adenosyl-L-homocysteine + 5-Methoxy-2-methyl-3-(all-trans-polyprenyl)benzene-1,4-diol (R09737, EC 2.1.1.201). Catalysed by demethylmenaquinone methyltransferase / 2-methoxy-6-polyprenyl-1,4-benzoquinol methylase: Fleli_0415.
* Cob(II)yrinate a,c diamide => Adenosyl cobyrinate a,c diamide. 2 ATP + 2 Cob(II)yrinate a,c diamide + [Reduced NADPH---hemoprotein reductase] <=> 2 Triphosphate + 2 Adenosyl cobyrinate a,c diamide + [Oxidized NADPH---hemoprotein reductase] (R12184, EC 2.5.1.17). Catalysed by cob(I)alamin adenosyltransferase: Fleli_3231.
* N1-(5-Phospho-alpha-D-ribosyl)-5,6-dimethylbenzimidazole => alpha-Ribazole. N1-(5-Phospho-alpha-D-ribosyl)-5,6-dimethylbenzimidazole + H2O <=> alpha-Ribazole + Orthophosphate (R04594, EC 3.1.3.73). Catalysed by alpha-ribazole phosphatase: Fleli_0755.
* Adenosine-GDP-cobinamide + alpha-Ribazole => Cobamide coenzyme. Cobamide coenzyme + GMP <=> Adenosine-GDP-cobinamide + alpha-Ribazole (R05223, EC 2.7.8.26). Catalysed by adenosylcobinamide-GDP ribazoletransferase: Fleli_2809.
* UDP-glucose => UDP-glucuronate. UDP-glucose + H2O + 2 NAD+ <=> UDP-glucuronate + 2 NADH + 2 H+ (R00286, EC 1.1.1.22). Catalysed by UDPglucose 6-dehydrogenase: Fleli_3237.
* 2-Oxo-3-hydroxy-4-phosphobutanoate <=> O-Phospho-4-hydroxy-L-threonine. O-Phospho-4-hydroxy-L-threonine + 2-Oxoglutarate <=> 2-Oxo-3-hydroxy-4-phosphobutanoate + L-Glutamate (R05085, EC 2.6.1.52). Catalysed by phosphoserine aminotransferase: Fleli_1926, Fleli_3749.
* 3-Amino-2-oxopropyl phosphate => Pyridoxine phosphate. 3-Amino-2-oxopropyl phosphate + 1-Deoxy-D-xylulose 5-phosphate <=> Pyridoxine phosphate + Orthophosphate + 2 H2O (R05838, EC 2.6.99.2). Catalysed by pyridoxine 5-phosphate synthase: Fleli_3387.
* Pyridoxine phosphate => Pyridoxal phosphate. Pyridoxine phosphate + Oxygen <=> Hydrogen peroxide + Pyridoxal phosphate (R00278, EC 1.4.3.5). Catalysed by pyridoxamine 5'-phosphate oxidase: Fleli_3419.
* Phosphoenolpyruvate => (2R)-O-Phospho-3-sulfolactate. (2R)-O-Phospho-3-sulfolactate <=> Sulfite + Phosphoenolpyruvate (R07476, EC 4.4.1.19). Catalysed by phosphosulfolactate synthase: Fleli_2960.
* (2R)-O-Phospho-3-sulfolactate => (2R)-3-Sulfolactate. (2R)-O-Phospho-3-sulfolactate + H2O <=> (2R)-3-Sulfolactate + Orthophosphate (R05789, EC 3.1.3.71). Catalysed by 2-phosphosulfolactate phosphatase: Fleli_1069.
* 3-Aminopropanal => beta-Alanine. 3-Aminopropanal + NAD+ + H2O <=> beta-Alanine + NADH + H+ (R00904, EC 1.2.1.3). Catalysed by aldehyde dehydrogenase (NAD+): Fleli_0897.
* 8-Amino-7-(carboxyamino)nonanoate => Dethiobiotin. 8-Amino-7-(carboxyamino)nonanoate + ATP <=> Dethiobiotin + ADP + Orthophosphate (R12934, EC 6.3.3.3). Catalysed by dethiobiotin synthetase: Fleli_1938.
* Chorismate => 4-Amino-4-deoxychorismate. Chorismate + L-Glutamine <=> 4-Amino-4-deoxychorismate + L-Glutamate (R01716, EC 2.6.1.85). Catalysed by para-aminobenzoate synthetase component I: Fleli_1346.
* 4-Amino-4-deoxychorismate => 4-Aminobenzoate. 4-Amino-4-deoxychorismate <=> 4-Aminobenzoate + Pyruvate (R05553, EC 4.1.3.38). Catalysed by 4-amino-4-deoxychorismate lyase: Fleli_3194.
* Phylloquinone => Phylloquinol. Phylloquinone + NADH + H+ <=> Phylloquinol + NAD+ (R03816, EC 1.6.5.2). Catalysed by NAD(P)H dehydrogenase (quinone): Fleli_3111.
* Heme => Heme O. Heme + H2O + trans,trans-Farnesyl diphosphate <=> Heme O + Diphosphate (R07411, EC 2.5.1.141). Catalysed by heme o synthase: Fleli_1327.
* Heme O => Heme A. Heme O + H2O + 2 Acceptor <=> Heme A + 2 Reduced acceptor (R07412, EC 1.17.99.9). Catalysed by heme a synthase: Fleli_1326.
* GTP => 7,8-Dihydroneopterin 3'-triphosphate. GTP + H2O <=> 7,8-Dihydroneopterin 3'-triphosphate + Formate (R00424, EC 3.5.4.16). Catalysed by GTP cyclohydrolase IA: Fleli_1772, Fleli_2866.
* 7,8-Dihydroneopterin 3'-triphosphate => 6-Pyruvoyltetrahydropterin. 7,8-Dihydroneopterin 3'-triphosphate <=> 6-Pyruvoyltetrahydropterin + Triphosphate (R04286, EC 4.2.3.12). Catalysed by 6-pyruvoyltetrahydropterin/6-carboxytetrahydropterin synthase: Fleli_2867, Fleli_4042.
* 4-Methyl-5-(2-phosphooxyethyl)thiazole + 4-Amino-5-hydroxymethyl-2-methylpyrimidine diphosphate => Thiamin monophosphate. 4-Amino-5-hydroxymethyl-2-methylpyrimidine diphosphate + 4-Methyl-5-(2-phosphooxyethyl)thiazole <=> Diphosphate + Thiamin monophosphate (R03223, EC 2.5.1.3). Catalysed by thiamine-phosphate pyrophosphorylase: Fleli_0177.
* Menaquinone => Menaquinol. Menaquinone + H+ + NADH <=> Menaquinol + NAD+ (R02964, EC 1.6.5.2). Catalysed by NAD(P)H dehydrogenase (quinone): Fleli_3111.
* NAD+ => NADP+. ATP + NAD+ <=> ADP + NADP+ (R00104, EC 2.7.1.23). Catalysed by NAD+ kinase: Fleli_0816.
* Dihydrofolate <=> Folate. Dihydrofolate + NAD+ <=> Folate + NADH + H+ (R02235, EC 1.5.1.3). Catalysed by dihydrofolate reductase: Fleli_3421.
* Folate => Tetrahydrofolate. Tetrahydrofolate + 2 NAD+ <=> Folate + 2 NADH + 2 H+ (R00937, EC 1.5.1.3). Catalysed by dihydrofolate reductase: Fleli_3421.
* Tetrahydrofolate <=> THF-L-glutamate. ATP + Tetrahydrofolate + L-Glutamate <=> ADP + Orthophosphate + THF-L-glutamate (R00942, EC 6.3.2.17). Catalysed by dihydrofolate synthase / folylpolyglutamate synthase: Fleli_3290.
* Folate => Tetrahydrofolate. Tetrahydrofolate + 2 NADP+ <=> Folate + 2 NADPH + 2 H+ (R00940, EC 1.5.1.3). Catalysed by dihydrofolate reductase: Fleli_3421.
* Dihydrofolate <=> Folate. Dihydrofolate + NADP+ <=> Folate + NADPH + H+ (R02236, EC 1.5.1.3). Catalysed by dihydrofolate reductase: Fleli_3421.
* Thiamine => 5-(2-Hydroxyethyl)-4-methylthiazole + 4-Amino-5-hydroxymethyl-2-methylpyrimidine. Thiamine + H2O <=> 4-Amino-5-hydroxymethyl-2-methylpyrimidine + 5-(2-Hydroxyethyl)-4-methylthiazole + H+ (R02133, EC 3.5.99.2). Catalysed by thiaminase (transcriptional activator TenA): Fleli_0178.
* 4-Amino-5-hydroxymethyl-2-methylpyrimidine => 4-Amino-2-methyl-5-(phosphooxymethyl)pyrimidine. ATP + 4-Amino-5-hydroxymethyl-2-methylpyrimidine <=> ADP + 4-Amino-2-methyl-5-(phosphooxymethyl)pyrimidine (R03471, EC 2.7.1.49). Catalysed by hydroxymethylpyrimidine/phosphomethylpyrimidine kinase: Fleli_0179.
* 5-(2-Hydroxyethyl)-4-methylthiazole => 4-Methyl-5-(2-phosphooxyethyl)thiazole. ATP + 5-(2-Hydroxyethyl)-4-methylthiazole <=> ADP + 4-Methyl-5-(2-phosphooxyethyl)thiazole (R04448, EC 2.7.1.50). Catalysed by hydroxyethylthiazole kinase: Fleli_0176.
* Enzyme N6-(dihydrolipoyl)lysine <=> Enzyme N6-(lipoyl)lysine. Enzyme N6-(dihydrolipoyl)lysine + NAD+ <=> Enzyme N6-(lipoyl)lysine + NADH + H+ (R07618, EC 1.8.1.4). Catalysed by dihydrolipoyl dehydrogenase: Fleli_1910, Fleli_3779.
* L-Methionine => S-Adenosyl-L-methionine. Orthophosphate + Diphosphate + S-Adenosyl-L-methionine <=> ATP + L-Methionine + H2O (R00177, EC 2.5.1.6). Catalysed by S-adenosylmethionine synthetase: Fleli_3863.
* Nicotinate => Nicotinate D-ribonucleotide. Nicotinate D-ribonucleotide + Diphosphate + ADP + Orthophosphate <=> Nicotinate + 5-Phospho-alpha-D-ribose 1-diphosphate + ATP + H2O + H+ (R01724, EC 6.3.4.21). Catalysed by nicotinate phosphoribosyltransferase: Fleli_2050.
* Cob(I)alamin => Cobamide coenzyme. ATP + Cob(I)alamin <=> Triphosphate + Cobamide coenzyme (R01492, EC 2.5.1.17). Catalysed by cob(I)alamin adenosyltransferase: Fleli_3231.
* 3-(4-Hydroxyphenyl)pyruvate => Homogentisate. 3-(4-Hydroxyphenyl)pyruvate + Oxygen <=> Homogentisate + CO2 (R02521, EC 1.13.11.27). Catalysed by 4-hydroxyphenylpyruvate dioxygenase: Fleli_2782.
* L-Cysteine => [Enzyme]-S-sulfanylcysteine. [Enzyme]-cysteine + L-Cysteine <=> [Enzyme]-S-sulfanylcysteine + L-Alanine (R07460, EC 2.8.1.7). Catalysed by cysteine desulfurase: Fleli_2290.
* Octanoic acid => [Lipoyl-carrier protein E2]-N6-octanoyl-L-lysine. ATP + Octanoic acid + Lipoyl-carrier protein E2 <=> [Lipoyl-carrier protein E2]-N6-octanoyl-L-lysine + AMP + Diphosphate (R12429, EC 6.3.1.20). Catalysed by lipoate---protein ligase: Fleli_3889.
* 7,8-Dihydrobiopterin => Tetrahydrobiopterin. Tetrahydrobiopterin + NADP+ <=> 7,8-Dihydrobiopterin + NADPH + H+ (R11765, EC 1.5.1.3). Catalysed by dihydrofolate reductase: Fleli_3421.
* THF-polyglutamate <=> THF-polyglutamate. ATP + THF-polyglutamate(n) + L-Glutamate <=> ADP + Orthophosphate + THF-polyglutamate(n+1) (R04241, EC 6.3.2.17). Catalysed by dihydrofolate synthase / folylpolyglutamate synthase: Fleli_3290.

Modules complete in this genome:
* Tetrahydrofolate biosynthesis, GTP => THF (M00126)
* Adenine ribonucleotide biosynthesis, IMP => ADP,ATP (M00049)
* Pyrimidine ribonucleotide biosynthesis, UMP => UDP/UTP,CDP/CTP (M00052)
* Pantothenate biosynthesis, valine/L-aspartate => pantothenate (M00119)
* Coenzyme A biosynthesis, pantothenate => CoA (M00120)
* Heme biosynthesis, plants and bacteria, glutamate => heme (M00121)
* Biotin biosynthesis, pimeloyl-ACP/CoA => biotin (M00123)
* Lipoic acid biosynthesis, plants and bacteria, octanoyl-ACP => dihydrolipoyl-E2/H (M00881)
